Generated from BioCyc Pathway/Genome Database (SystemsBioinformatics/pub-data): (4Z,7Z,10Z,13Z,16Z)-docosapentaenoate biosynthesis (6-desaturase)
Organism: an organism or community that the file does not name
5 reactions and 18 genes.
The model file names no subsystems; reactions are grouped by the subsystem or pathway that their identifiers have in BiGG, VMH, KEGG or MetaCyc, so a group may be only a fragment of its pathway.

1. RXN-17114, EC 4.2.1.17
   (2E,6Z,9Z,12Z,15Z,18Z)-tetracosahexaenoyl-CoA + H2O => (3S,6Z,9Z,12Z,15Z,18Z)-3-hydroxytetracosapentaenoyl-CoA  (CCO-CYTOSOL)
   Genes: (BP3304) or (BP3277) or (BP3198) or (BP2677) or (BP2550) or (BP1808) or (BP1782) or (BP1702) or (BP0669) or (BP0635) or (BP0417) or (BP0309) or (BP0145) or (BP0029)

2. RXN-17115, EC 1.1.1.-
   (3S,6Z,9Z,12Z,15Z,18Z)-3-hydroxytetracosapentaenoyl-CoA + NAD+ <=> (6Z,9Z,12Z,15Z,18Z)-3-oxotetracosapentaenoyl-CoA + NADH + H+  (CCO-CYTOSOL)
   Genes: BP1917

3. rxn07743 (RXN-17116), EC 2.3.1.16
   (6Z,9Z,12Z,15Z,18Z)-3-oxotetracosapentaenoyl-CoA + coenzyme A => (4Z,7Z,10Z,13Z,16Z)-docosapentaenoyl-CoA + acetyl-CoA  (CCO-CYTOSOL)
   Genes: BP2759

4. RXN-16112, EC 1.1.1.330
   (3R,7Z,10Z,13Z,16Z)-3-hydroxydocosatetraenoyl-CoA + NADP+ <=> (7Z,10Z,13Z,16Z)-3-oxodocosatetraenoyl-CoA + NADPH + H+  (CCO-CYTOSOL)
   Genes: (BP0772) or (BP1150)

5. RXN-17109, EC 1.1.1.330
   (9Z,12Z,15Z,18Z)-3-oxotetracosatetraenoyl-CoA + NADPH + H+ => (3R,9Z,12Z,15Z,18Z)-3-hydroxytetracosatetraenoyl-CoA + NADP+  (CCO-CYTOSOL)
   Genes: (BP0772) or (BP1150)

Genes: BP2759, BP3304, BP3277, BP3198, BP2677, BP2550, BP1808, BP1782, BP1702, BP0669, BP0635, BP0417, BP0309, BP0145, BP0029, BP0772, BP1150, BP1917